# Valine, leucine and isoleucine degradation - Wolbachia endosymbiont of Ceratosolen solmsi
KEGG pathway weno00280
Organism: Wolbachia endosymbiont of Ceratosolen solmsi (Prokaryotes > Bacteria > Alphaproteobacteria > Wolbachia)
Projected from a reference pathway through KEGG orthologs, so not all of it need apply to this organism.
Only part of this genome's gene assignments is listed here.
Class: Metabolism > Amino acid metabolism

## Reactions
* Enzyme N6-(dihydrolipoyl)lysine => Enzyme N6-(lipoyl)lysine. Enzyme N6-(dihydrolipoyl)lysine + NAD+ <=> Enzyme N6-(lipoyl)lysine + NADH + H+ (R07618, EC 1.8.1.4). Catalysed by dihydrolipoyl dehydrogenase: lpdA (HUB95_01955), lpdA (HUB95_04325).
